Pathway: Valine, leucine and isoleucine degradation - Alcaligenes faecalis JQ135
KEGG pathway afq00280
Organism: Alcaligenes faecalis JQ135 (Prokaryotes > Bacteria > Betaproteobacteria > Alcaligenes)
Derived from the reference map by orthology, which does not show that the pathway is active here.
Class: Metabolism > Amino acid metabolism

[Leucine degradation, leucine => acetoacetate + acetyl-CoA (module M00036, partly present)]
1) L-Leucine <=> 4-Methyl-2-oxopentanoate. L-Leucine + 2-Oxoglutarate <=> 4-Methyl-2-oxopentanoate + L-Glutamate (R01090, EC 2.6.1.42). Catalysed by branched-chain amino acid aminotransferase: AFA_01595.
2) 4-Methyl-2-oxopentanoate + Enzyme N6-(lipoyl)lysine => [Dihydrolipoyllysine-residue (2-methylpropanoyl)transferase] S-(3-methylbutanoyl)dihydrolipoyllysine. Reaction R07601 then R07602. No gene is listed for this step.
3) [Dihydrolipoyllysine-residue (2-methylpropanoyl)transferase] S-(3-methylbutanoyl)dihydrolipoyllysine => 3-Methylbutanoyl-CoA + Enzyme N6-(dihydrolipoyl)lysine. Reaction R04097. No gene is listed for this step.
4) Enzyme N6-(dihydrolipoyl)lysine => Enzyme N6-(lipoyl)lysine. Enzyme N6-(dihydrolipoyl)lysine + NAD+ <=> Enzyme N6-(lipoyl)lysine + NADH + H+ (R07618, EC 1.8.1.4). Catalysed by dihydrolipoyl dehydrogenase: lpdA (AFA_04905), lpdA (AFA_10275), AFA_10330.
5) From the product of step 3: 3-Methylbutanoyl-CoA => 3-Methylcrotonyl-CoA. 3-Methylbutanoyl-CoA + FAD <=> 3-Methylcrotonyl-CoA + FADH2 (R04095, EC 1.3.8.4, 1.3.8.7). Catalysed by acyl-CoA dehydrogenase: AFA_02125, AFA_08190; isovaleryl-CoA dehydrogenase: AFA_00690.
6) 3-Methylcrotonyl-CoA => 3-Methylglutaconyl-CoA. ATP + 3-Methylcrotonyl-CoA + HCO3- <=> ADP + Orthophosphate + 3-Methylglutaconyl-CoA (R04138, EC 6.4.1.4). Catalysed by 3-methylcrotonyl-CoA carboxylase alpha subunit: AFA_00670; 3-methylcrotonyl-CoA carboxylase beta subunit: AFA_00675.
7) 3-Methylglutaconyl-CoA <=> (S)-3-Hydroxy-3-methylglutaryl-CoA. (S)-3-Hydroxy-3-methylglutaryl-CoA <=> 3-Methylglutaconyl-CoA + H2O (R02085, EC 4.2.1.18). Catalysed by methylglutaconyl-CoA hydratase: AFA_15305.
8) (S)-3-Hydroxy-3-methylglutaryl-CoA => Acetoacetate. (S)-3-Hydroxy-3-methylglutaryl-CoA <=> Acetyl-CoA + Acetoacetate (R01360, EC 4.1.3.4). Catalysed by hydroxymethylglutaryl-CoA lyase: AFA_00780, AFA_01130.

[Further reactions]
  (S)-2-Methylbutanoyl-CoA => 2-Methylbut-2-enoyl-CoA. (S)-2-Methylbutanoyl-CoA + Acceptor <=> 2-Methylbut-2-enoyl-CoA + Reduced acceptor (R03172, EC 1.3.8.7). Catalysed by acyl-CoA dehydrogenase: AFA_02125, AFA_08190.
  2-Methylbut-2-enoyl-CoA => (2S,3S)-3-Hydroxy-2-methylbutanoyl-CoA. (2S,3S)-3-Hydroxy-2-methylbutanoyl-CoA <=> 2-Methylbut-2-enoyl-CoA + H2O (R04204, EC 4.2.1.17). Catalysed by enoyl-CoA hydratase: AFA_16650; 3-hydroxyacyl-CoA dehydrogenase / enoyl-CoA hydratase / 3-hydroxybutyryl-CoA epimerase: AFA_18165.
  (2S,3S)-3-Hydroxy-2-methylbutanoyl-CoA <=> 2-Methylacetoacetyl-CoA. (2S,3S)-3-Hydroxy-2-methylbutanoyl-CoA + NAD+ <=> 2-Methylacetoacetyl-CoA + NADH + H+ (R04203, EC 1.1.1.35). Catalysed by 3-hydroxyacyl-CoA dehydrogenase / enoyl-CoA hydratase / 3-hydroxybutyryl-CoA epimerase: AFA_18165.
  2-Methylacetoacetyl-CoA => Propanoyl-CoA + Acetyl-CoA. Propanoyl-CoA + Acetyl-CoA <=> CoA + 2-Methylacetoacetyl-CoA (R00927, EC 2.3.1.16). Catalysed by acetyl-CoA acyltransferase: AFA_17080.
  Acetyl-CoA <=> Acetoacetyl-CoA. 2 Acetyl-CoA <=> CoA + Acetoacetyl-CoA (R00238, EC 2.3.1.16, 2.3.1.9). Catalysed by acetyl-CoA C-acetyltransferase: AFA_00680, AFA_10445, AFA_10450, AFA_14015, AFA_18160; acetyl-CoA acyltransferase: AFA_17080.
  2-Methylpropanoyl-CoA => 2-Methylprop-2-enoyl-CoA. 2-Methylpropanoyl-CoA + Acceptor <=> 2-Methylprop-2-enoyl-CoA + Reduced acceptor (R02661, EC 1.3.8.7). Catalysed by acyl-CoA dehydrogenase: AFA_02125, AFA_08190.
  2-Methylprop-2-enoyl-CoA => (S)-3-Hydroxyisobutyryl-CoA. 2-Methylprop-2-enoyl-CoA + H2O <=> (S)-3-Hydroxyisobutyryl-CoA (R04224, EC 4.2.1.17). Catalysed by enoyl-CoA hydratase: AFA_16650; 3-hydroxyacyl-CoA dehydrogenase / enoyl-CoA hydratase / 3-hydroxybutyryl-CoA epimerase: AFA_18165.
  (S)-3-Hydroxyisobutyrate <=> (S)-Methylmalonate semialdehyde. (S)-3-Hydroxyisobutyrate + NAD+ <=> (S)-Methylmalonate semialdehyde + NADH + H+ (R05066, EC 1.1.1.31). Catalysed by 3-hydroxyisobutyrate dehydrogenase: mmsB (AFA_10095).
  (S)-Methylmalonate semialdehyde => Methylmalonate. (S)-Methylmalonate semialdehyde + NAD+ + H2O <=> Methylmalonate + NADH + H+ (R03869, EC 1.2.1.3). Catalysed by aldehyde dehydrogenase (NAD+): AFA_03410.
  3-Methylcrotonyl-CoA <=> 3-Hydroxyisovaleryl-CoA. 3-Hydroxyisovaleryl-CoA <=> 3-Methylcrotonyl-CoA + H2O (R04137, EC 4.2.1.17). Catalysed by enoyl-CoA hydratase: AFA_16650; 3-hydroxyacyl-CoA dehydrogenase / enoyl-CoA hydratase / 3-hydroxybutyryl-CoA epimerase: AFA_18165.
  Acetoacetate <=> Acetoacetyl-CoA. Succinyl-CoA + Acetoacetate <=> Succinate + Acetoacetyl-CoA (R00410, EC 2.8.3.5). Catalysed by 3-oxoacid CoA-transferase subunit A: AFA_12940; 3-oxoacid CoA-transferase subunit B: AFA_12935.
  L-Valine <=> 3-Methyl-2-oxobutanoic acid. L-Valine + 2-Oxoglutarate <=> 3-Methyl-2-oxobutanoic acid + L-Glutamate (R01214, EC 2.6.1.42). Catalysed by branched-chain amino acid aminotransferase: AFA_01595.
  2-Methyl-3-oxopropanoate => Propanoyl-CoA. 2-Methyl-3-oxopropanoate + CoA + NAD+ <=> Propanoyl-CoA + CO2 + NADH + H+ (R00922, EC 1.2.1.27). Catalysed by malonate-semialdehyde dehydrogenase (acetylating) / methylmalonate-semialdehyde dehydrogenase: mmsA (AFA_11070), mmsA (AFA_12985).
  L-Isoleucine <=> (S)-3-Methyl-2-oxopentanoic acid. L-Isoleucine + 2-Oxoglutarate <=> (S)-3-Methyl-2-oxopentanoic acid + L-Glutamate (R02199, EC 2.6.1.42). Catalysed by branched-chain amino acid aminotransferase: AFA_01595.
  L-3-Aminoisobutanoate <=> (S)-Methylmalonate semialdehyde. L-Alanine + (S)-Methylmalonate semialdehyde <=> Pyruvate + L-3-Aminoisobutanoate (R04187, EC 2.6.1.18). Catalysed by beta-alanine--pyruvate transaminase: AFA_14195.

[Compounds on the reference map, across all species]
Acetyl-CoA; Thiamin diphosphate; Succinyl-CoA; Propanoyl-CoA; L-Leucine; 3-Methyl-2-oxobutanoic acid; Acetoacetate; L-Valine; 4-Methyl-2-oxopentanoate; Acetoacetyl-CoA; 2-Methyl-3-oxopropanoate; (S)-3-Hydroxy-3-methylglutaryl-CoA; L-Isoleucine; 2-Methylpropanoyl-CoA; (S)-3-Methyl-2-oxopentanoic acid; (S)-Methylmalonyl-CoA; (R)-3-Amino-2-methylpropanoate; (R)-Methylmalonyl-CoA; Methylmalonate; 3-Methylbutanoyl-CoA; 3-Methylcrotonyl-CoA; 3-Methylglutaconyl-CoA; L-3-Aminoisobutanoate; 2-Methylacetoacetyl-CoA; 2-Methylbut-2-enoyl-CoA; 2-Methylprop-2-enoyl-CoA; (2S,3S)-3-Hydroxy-2-methylbutanoyl-CoA; Branched chain fatty acid; 3-Hydroxyisovaleryl-CoA; (S)-3-Hydroxyisobutyryl-CoA; (S)-3-Hydroxyisobutyrate; (S)-Methylmalonate semialdehyde; Enzyme N6-(lipoyl)lysine; Enzyme N6-(dihydrolipoyl)lysine; 3-Methyl-1-hydroxybutyl-ThPP; [Dihydrolipoyllysine-residue (2-methylpropanoyl)transferase] S-(3-methylbutanoyl)dihydrolipoyllysine; 2-Methyl-1-hydroxypropyl-ThPP; [Dihydrolipoyllysine-residue (2-methylpropanoyl)transferase] S-(2-methylpropanoyl)dihydrolipoyllysine; 2-Methyl-1-hydroxybutyl-ThPP; [Dihydrolipoyllysine-residue (2-methylpropanoyl)transferase] S-(2-methylbutanoyl)dihydrolipoyllysine; (S)-2-Methylbutanoyl-CoA; 3-Hydroxyisovalerate

[Related pathways]
  Citrate cycle (TCA cycle); Pyrimidine metabolism; Valine, leucine and isoleucine biosynthesis; Propanoate metabolism; Terpenoid backbone biosynthesis
